Valine, leucine and isoleucine degradation in Lactobacillus sp. HMSC077C11
Subsystem of Lactobacillus sp. HMSC077C11 (Tjmoutinho/Lactobacillus), a genome-scale metabolic model of Lactobacillus sp. HMSC077C11. It holds 4 reactions and 2 genes.
The model file names no subsystems; reactions are grouped by the subsystem or pathway that their identifiers have in BiGG, VMH, KEGG or MetaCyc, so a group may be only a fragment of its pathway.

- 2-Oxoglutarate + L-Isoleucine ⇌ L-Glutamate + 3MOP in the cytosol. L-Isoleucine:2-oxoglutarate aminotransferase (EC 2.6.1.42), encoded by 1715170_._3_._peg_._1947.
- 2-Oxoglutarate + L-Valine ⇌ L-Glutamate + 3-Methyl-2-oxobutanoate in the cytosol. L-Valine:2-oxoglutarate aminotransferase (EC 2.6.1.42, 2.6.1.6), encoded by 1715170_._3_._peg_._1947.
- 2-Oxoglutarate + L-Leucine ⇌ L-Glutamate + 4MOP in the cytosol. L-Leucine:2-oxoglutarate aminotransferase (EC 2.6.1.42, 2.6.1.6, 2.6.1.67), encoded by 1715170_._3_._peg_._1947.
- Acetyl-CoA + Propionyl-CoA ⇌ CoA + 2-Methylacetoacetyl-CoA in the cytosol. acetyl-CoA:propanoyl-CoA 2-C-acetyltransferase (EC 2.3.1.16, 2.3.1.9), encoded by 1715170_._3_._peg_._2768.

Genes: 1715170_._3_._peg_._1947, 1715170_._3_._peg_._2768